A KEGG organism pathway
Organism: Vibrio parahaemolyticus BB22OP (Prokaryotes > Bacteria > other Gammaproteobacteria > Vibrio)
The steps and any description are KEGG's general ones. This genome's genes are matched to them by orthology.

## Reaction sequence 1 (genes listed for only part of it)
(1) L-Lysine => Cadaverine. L-Lysine <=> Cadaverine + CO2 (R00462, EC 4.1.1.18). Catalysed by lysine decarboxylase: VPBB_2740.
(2) Cadaverine => 5-Aminopentanal. Reaction R12214. No gene is listed for this step.
(3) 5-Aminopentanal => 5-Aminopentanoate. Reaction R12215. No gene is listed for this step.
(4) 5-Aminopentanoate <=> 5-Oxopentanoate. 5-Aminopentanoate + 2-Oxoglutarate <=> 5-Oxopentanoate + L-Glutamate (R02274, EC 2.6.1.48). Catalysed by 4-aminobutyrate aminotransferase / (S)-3-amino-2-methylpropionate transaminase / 5-aminovalerate transaminase: VPBB_1629.
(5) 5-Oxopentanoate <=> Glutarate. 5-Oxopentanoate + NAD+ + H2O <=> Glutarate + NADH + H+ (R02401, EC 1.2.1.20). Catalysed by succinate-semialdehyde dehydrogenase / glutarate-semialdehyde dehydrogenase: VPBB_2450, VPBB_1630.
(6) Glutarate + 2-Oxoglutarate => (S)-2-Hydroxyglutarate + Succinate. Reaction R12216. No gene is listed for this step.
(7) (S)-2-Hydroxyglutarate => 2-Oxoglutarate. (S)-2-Hydroxyglutarate + Quinone <=> 2-Oxoglutarate + Hydroquinone (R12217, EC 1.1.5.13). Catalysed by (S)-2-hydroxyglutarate dehydrogenase: VPBB_A0176.

## Further reactions
* Crotonoyl-CoA => (S)-3-Hydroxybutanoyl-CoA. (S)-3-Hydroxybutanoyl-CoA <=> Crotonoyl-CoA + H2O (R03026, EC 4.2.1.17). Catalysed by 3-hydroxyacyl-CoA dehydrogenase / enoyl-CoA hydratase / 3-hydroxybutyryl-CoA epimerase: VPBB_2026; 3-hydroxyacyl-CoA dehydrogenase / enoyl-CoA hydratase / 3-hydroxybutyryl-CoA epimerase / enoyl-CoA isomerase: VPBB_0029.
* (S)-3-Hydroxybutanoyl-CoA <=> Acetoacetyl-CoA. (S)-3-Hydroxybutanoyl-CoA + NAD+ <=> Acetoacetyl-CoA + NADH + H+ (R01975, EC 1.1.1.35). Catalysed by 3-hydroxyacyl-CoA dehydrogenase / enoyl-CoA hydratase / 3-hydroxybutyryl-CoA epimerase: VPBB_2026; 3-hydroxyacyl-CoA dehydrogenase / enoyl-CoA hydratase / 3-hydroxybutyryl-CoA epimerase / enoyl-CoA isomerase: VPBB_0029.
* Acetoacetyl-CoA => Acetyl-CoA. 2 Acetyl-CoA <=> CoA + Acetoacetyl-CoA (R00238, EC 2.3.1.9). Catalysed by acetyl-CoA C-acetyltransferase: VPBB_A1026, VPBB_A0566, VPBB_A1104.
* L-Lysine <=> D-Lysine (R00460, EC 5.1.1.10). Catalysed by amino-acid racemase: VPBB_2698.
* (R)-2-Hydroxyglutarate <=> 2-Oxoglutarate (R13036, EC 1.1.-.-). Catalysed by (R)-2-hydroxyglutarate dehydrogenase: VPBB_1194.
* [Dihydrolipoyllysine-residue succinyltransferase] S-glutaryldihydrolipoyllysine => Glutaryl-CoA. Glutaryl-CoA + Enzyme N6-(dihydrolipoyl)lysine <=> CoA + [Dihydrolipoyllysine-residue succinyltransferase] S-glutaryldihydrolipoyllysine (R02571, EC 2.3.1.61). Catalysed by 2-oxoglutarate dehydrogenase E2 component (dihydrolipoamide succinyltransferase): VPBB_0805.
* Enzyme N6-(dihydrolipoyl)lysine => Enzyme N6-(lipoyl)lysine. Enzyme N6-(dihydrolipoyl)lysine + NAD+ <=> Enzyme N6-(lipoyl)lysine + NADH + H+ (R07618, EC 1.8.1.4). Catalysed by dihydrolipoyl dehydrogenase: VPBB_2339.
* (S)-5-Amino-3-oxohexanoic acid => Acetoacetate + L-3-Aminobutyryl-CoA. (S)-5-Amino-3-oxohexanoic acid + Acetyl-CoA <=> L-3-Aminobutyryl-CoA + Acetoacetate (R10564, EC 2.3.1.247). Catalysed by 3-keto-5-aminohexanoate cleavage enzyme: VPBB_0602.

This pathway is Lysine degradation - Vibrio parahaemolyticus BB22OP.
KEGG pathway vpb00310
Class: Metabolism > Amino acid metabolism
